# Cardiolipin Biosynthesis CL(i-12:0/a-15:0/a-21:0/a-21:0)[rac] (SMP0415438)

Organism: Mus musculus
Category: Metabolite Pathway / Metabolic

## Description
Cardiolipin (CL) is an important component of the inner mitochondrial membrane where it constitutes about 20% of the total lipid composition. It is essential for the optimal function of numerous enzymes that are involved in mitochondrial energy metabolism (Wikipedia). Cardiolipin biosynthesis occurs mainly in the mitochondria, but there also exists an alternative synthesis route for CDP-diacylglycerol that takes place in the endoplasmic reticulum. This second route may supplement this pathway. All membrane-localized enzymes are coloured dark green in the image. First, dihydroxyacetone phosphate (or glycerone phosphate) from glycolysis is used by the cytosolic enzyme glycerol-3-phosphate dehydrogenase [NAD(+)] to synthesize sn-glycerol 3-phosphate. Second, the mitochondrial outer membrane enzyme glycerol-3-phosphate acyltransferase esterifies an acyl-group to the sn-1 position of sn-glycerol 3-phosphate to form 1-acyl-sn-glycerol 3-phosphate (lysophosphatidic acid or LPA). Third, the enzyme 1-acyl-sn-glycerol-3-phosphate acyltransferase converts LPA into phosphatidic acid (PA or 1,2-diacyl-sn-glycerol 3-phosphate) by esterifying an acyl-group to the sn-2 position of the glycerol backbone. PA is then transferred to the inner mitochondrial membrane to continue cardiolipin synthesis. Fourth, magnesium-dependent phosphatidate cytidylyltransferase catalyzes the conversion of PA into CDP-diacylglycerol. Fifth, CDP-diacylglycerol--glycerol-3-phosphate 3-phosphatidyltransferase synthesizes phosphatidylglycerophosphate (PGP). Sixth, phosphatidylglycerophosphatase and protein-tyrosine phosphatase dephosphorylates PGP to form phosphatidylglycerol (PG). Last, cardiolipin synthase catalyzes the synthesis of cardiolipin by transferring a phosphatidyl group from a second CDP-diacylglycerol to PG. It requires a divalent metal cation cofactor.

## References
PMID 3027100, PMID 3755721, PMID 3015943, PMID 1721057, PMID 16682971, PMID 16141072